Sulfur cycle - Agrococcus sp. SL85
KEGG pathway agrs01320
Organism: Agrococcus sp. SL85 (Prokaryotes > Bacteria > Actinomycetota > Agrococcus)
Projected from a reference pathway through KEGG orthologs, so not all of it need apply to this organism.
Only part of this genome's gene assignments is listed here.
Class: Pathway map

Reactions
* Hydrogen sulfide => L-Cysteine. O-Acetyl-L-serine + Hydrogen sulfide <=> L-Cysteine + Acetate (R00897, EC 2.5.1.47). Catalysed by cysteine synthase: cysK (OVA14_00660).

Modules complete in this genome
* Cysteine biosynthesis, serine => cysteine (M00021)
